pyrimidine deoxyribonucleotides de novo biosynthesis III in an organism or community that the file does not name
Subsystem of L_lactis_310 (DriesClose/Validation-PaRMMoSaHN), a genome-scale metabolic model of an organism or community that the file does not name. It holds 48 reactions and 22 genes.

- H2O + ATP → Phosphate + H+ + ADP in the cytosol. ATP phosphohydrolase (protein-secreting) (EC 7.1.2.2, 3.6.3.14), encoded by (MAHDIM_10025 and MAHDIM_10035) or MAHDIM_01640 or MAHDIM_01930 or MAHDIM_01935 or MAHDIM_02195 or MAHDIM_02200 or MAHDIM_04320 or MAHDIM_05785 or MAHDIM_05940 or MAHDIM_07255 or MAHDIM_07260 or MAHDIM_09680 or MAHDIM_09685 or MAHDIM_10005 or MAHDIM_10190.
- H2O + NAD → 2 H+ + AMP + Nicotinamide ribonucleotide in the cytosol. NAD+ phosphohydrolase (EC 3.6.1.23, 3.6.1.9, 3.6.1.19), encoded by MAHDIM_01495.
- ATP + 2'-Deoxy-5-hydroxymethylcytidine-5'-diphosphate ⇌ ADP + 2'-Deoxy-5-hydroxymethylcytidine-5'-triphosphate in the cytosol. ATP:2'-deoxy-5-hydroxymethylcytidine-5'-diphosphate phosphotransferase (EC 2.7.4.6), encoded by MAHDIM_11880.
- ATP + UDP ⇌ ADP + UTP in the cytosol. ATP:UDP phosphotransferase (EC 2.7.4.6), encoded by MAHDIM_11880.
- H2O + UTP → Phosphate + H+ + UDP in the cytosol. UTP phosphohydrolase (EC 3.6.1.15), encoded by MAHDIM_05940.
- H2O + UTP → PPi + 2 H+ + UMP in the cytosol. Uridine triphosphate pyrophosphohydrolase (EC 3.6.1.23, 3.6.1.9, 3.6.1.19), encoded by MAHDIM_01495.
- H2O + FAD → 2 H+ + AMP + FMN in the cytosol. FAD nucleotidohydrolase (EC 3.6.1.23, 3.6.1.9, 3.6.1.19), encoded by MAHDIM_01495.
- H2O + UDP-glucose → 2 H+ + UMP + Glucose-1-phosphate in the cytosol. UDP-glucose glucophosphohydrolase (EC 3.6.1.23, 3.6.1.9, 3.6.1.19), encoded by MAHDIM_01495.
- ATP + GDP ⇌ ADP + GTP in the cytosol. ATP:GDP phosphotransferase (EC 2.7.4.6), encoded by MAHDIM_11880.
- H2O + GTP → Phosphate + H+ + GDP in the cytosol. GTP phosphohydrolase (vesicle-releasing) (EC 3.6.1.15), encoded by MAHDIM_05940.
- H2O + GTP → PPi + 2 H+ + GMP in the cytosol. GTP diphosphohydrolase (diphosphate-forming) (EC 3.6.1.23, 3.6.1.9, 3.6.1.19), encoded by MAHDIM_01495.
- H2O + 3-phosphoadenylylsulfate → 2 H+ + Adenosine 3-5-bisphosphate + Sulfate in the cytosol. 3'-phosphoadenylyl-sulfate sulfohydrolase (EC 3.6.1.23, 3.6.1.9, 3.6.1.19), encoded by MAHDIM_01495.
- H2O + TPP → Phosphate + 2 H+ + Thiamine phosphate in the cytosol. Thiamin diphosphate phosphohydrolase (EC 3.6.1.15), encoded by MAHDIM_05940.
- H+ + ATP + dTMP ⇌ ADP + dTDP in the cytosol. ATP:dTMP phosphotransferase (EC 2.7.4.12, 2.7.4.13, 2.7.4.9), encoded by MAHDIM_02620 or MAHDIM_11015.
- ATP + dTDP ⇌ ADP + TTP in the cytosol. ATP:dTDP phosphotransferase (EC 2.7.4.6), encoded by MAHDIM_11880.
- H2O + TTP → Phosphate + H+ + dTDP in the cytosol. NUCLEOSIDE-TRIPHOSPHATASE-RXN (EC 3.6.1.15), encoded by MAHDIM_05940.
- H2O + XTP → PPi + 2 H+ + XMP in the cytosol. XTP pyrophosphohydrolase (EC 3.6.1.23, 3.6.1.9, 3.6.1.19), encoded by MAHDIM_01495.
- H2O + Deamido-NAD → 2 H+ + AMP + Nicotinate ribonucleotide in the cytosol. Deamino-NAD+ nucleotidohydrolase (EC 3.6.1.23, 3.6.1.9, 3.6.1.19), encoded by MAHDIM_01495.
- H2O + Dephospho-CoA → 2 H+ + AMP + Phosphopantetheine in the cytosol. Dephospho-CoA nucleotidohydrolase (EC 3.6.1.23, 3.6.1.9, 3.6.1.19), encoded by MAHDIM_01495.
- H2O + Dinucleotide → 2 Mononucleotide in the cytosol. Dinucleotide nucleotidohydrolase (EC 3.6.1.23, 3.6.1.9, 3.6.1.19), encoded by MAHDIM_01495.
- H2O + XTP → Phosphate + H+ + XDP in the cytosol. nucleoside-triphosphatase (XTP) (EC 3.6.1.15), encoded by MAHDIM_05940.
- H2O + 6-Thioinosine-5'-triphosphate → PPi + H+ + 6-Thioinosine 5'-monophosphate in the cytosol. inosine triphosphate pyrophosphatase (EC 3.6.1.23, 3.6.1.9, 3.6.1.19), encoded by MAHDIM_01495.
- ATP + NDP ⇌ ADP + NTP in the cytosol. ATP:nucleoside-diphosphate phosphotransferase (EC 2.7.4.6), encoded by MAHDIM_11880.
- H2O + NTP → Phosphate + H+ + NDP in the cytosol. NTP phosphohydrolase (EC 3.6.1.15), encoded by MAHDIM_05940.
- H2O + CTP → Phosphate + H+ + CDP in the cytosol. CTP phosphohydrolase (EC 3.6.1.15), encoded by MAHDIM_05940.
- ATP + CDP ⇌ ADP + CTP in the cytosol. ATP:CDP phosphotransferase (EC 2.7.4.6), encoded by MAHDIM_11880.
- CDP + trdrd → H2O + dCDP + trdox in the cytosol. 2'-Deoxycytidine diphosphate:oxidized-thioredoxin 2'-oxidoreductase (EC 1.17.4.1), encoded by MAHDIM_05965 and MAHDIM_05970.
- ATP + dCDP ⇌ ADP + dCTP in the cytosol. ATP:dCDP phosphotransferase (EC 2.7.4.6), encoded by MAHDIM_11880.
- H2O + dCTP → Phosphate + H+ + dCDP in the cytosol. nucleoside triphosphate phosphohydrolase (EC 3.6.1.15), encoded by MAHDIM_05940.
- H2O + trdox + 2'-Deoxyribonucleoside diphosphate ⇌ trdrd + Ribonucleoside diphosphate in the cytosol. 2'-Deoxyribonucleoside diphosphate:oxidized-thioredoxin 2'-oxidoreductase (EC 1.17.4.1), encoded by MAHDIM_05965 and MAHDIM_05970.
- ADP + trdrd → H2O + dADP + trdox in the cytosol. 2'-Deoxyadenosine 5'-diphosphate:oxidized-thioredoxin 2'-oxidoreductase (EC 1.17.4.1), encoded by MAHDIM_05965 and MAHDIM_05970.
- ATP + dADP ⇌ ADP + dATP in the cytosol. ATP:dADP phosphotransferase (EC 2.7.4.6), encoded by MAHDIM_11880.
- H2O + dATP → Phosphate + H+ + dADP in the cytosol. nucleoside triphosphate phosphohydrolase (EC 3.6.1.15), encoded by MAHDIM_05940.
- GDP + trdrd → H2O + dGDP + trdox in the cytosol. 2'-Deoxyguanosine 5'-diphosphate:oxidized-thioredoxin 2'-oxidoreductase (EC 1.17.4.1), encoded by MAHDIM_05965 and MAHDIM_05970.
- ATP + dGDP ⇌ ADP + dGTP in the cytosol. ATP:dGDP phosphotransferase (EC 2.7.4.6), encoded by MAHDIM_11880.
- H2O + dGTP → PPi + 2 H+ + dGMP in the cytosol. 2'-Deoxyguanosine 5'-triphosphate diphosphohydrolase (EC 3.6.1.23, 3.6.1.9, 3.6.1.19), encoded by MAHDIM_01495.
- H2O + dGTP → Phosphate + H+ + dGDP in the cytosol. nucleoside triphosphate phosphohydrolase (EC 3.6.1.15), encoded by MAHDIM_05940.
- UDP + trdrd → H2O + dUDP + trdox in the cytosol. 2'-Deoxyuridine 5'-diphosphate:oxidized-thioredoxin 2'-oxidoreductase (EC 1.17.4.1), encoded by MAHDIM_05965 and MAHDIM_05970.
- H+ + ATP + dUMP ⇌ ADP + dUDP in the cytosol. ATP:dUMP phosphotransferase (EC 2.7.4.12, 2.7.4.13, 2.7.4.9), encoded by MAHDIM_02620.
- ATP + dUDP ⇌ ADP + dUTP in the cytosol. ATP:dUDP phosphotransferase (EC 2.7.4.6), encoded by MAHDIM_11880.
- H2O + dUTP → PPi + 2 H+ + dUMP in the cytosol. dUTP nucleotidohydrolase (EC 3.6.1.23, 3.6.1.9, 3.6.1.19), encoded by MAHDIM_01495.
- H2O + dUTP → Phosphate + H+ + dUDP in the cytosol. dUTP nucleotidohydrolase (EC 3.6.1.15), encoded by MAHDIM_05940.
- H2O + ITP → Phosphate + H+ + IDP in the cytosol. ITP phosphohydrolase (EC 3.6.1.15), encoded by MAHDIM_05940.
- ATP + IDP ⇌ ADP + ITP in the cytosol. ATP:IDP phosphotransferase (EC 2.7.4.6), encoded by MAHDIM_11880.
- H2O + ITP → PPi + 2 H+ + IMP in the cytosol. Inosine 5'-triphosphate pyrophosphohydrolase (EC 3.6.1.23, 3.6.1.9, 3.6.1.19), encoded by MAHDIM_01495.
- ATP + dIDP ⇌ ADP + dITP in the cytosol. ATP:dIDP phosphotransferase (EC 2.7.4.6), encoded by MAHDIM_11880.
- H2O + dITP → PPi + 2 H+ + dIMP in the cytosol. 2'-Deoxyinosine-5'-triphosphate pyrophosphohydrolase (EC 3.6.1.23, 3.6.1.9, 3.6.1.19), encoded by MAHDIM_01495.
- H2O + dITP → Phosphate + H+ + dIDP in the cytosol. nucleoside-triphosphatase (dITP) (EC 3.6.1.15), encoded by MAHDIM_05940.